Valine, leucine and isoleucine biosynthesis - Enterococcus faecalis ATCC 29212
KEGG pathway efq00290
Organism: Enterococcus faecalis ATCC 29212 (Prokaryotes > Bacteria > Bacilli > Enterococcus)
Genes are placed on KEGG's reference pathway by orthology. The organism may not use every step.
Class: Metabolism > Amino acid metabolism

Reactions:
- Pyruvate => (S)-2-Acetolactate. (S)-2-Acetolactate + CO2 <=> 2 Pyruvate (R00226, EC 2.2.1.6). Catalysed by acetolactate synthase I/II/III large subunit: alsS (DR75_277).
- 3-Methyl-2-oxobutanoic acid => L-Valine. L-Valine + 2-Oxoglutarate <=> 3-Methyl-2-oxobutanoic acid + L-Glutamate (R01214, EC 2.6.1.42). Catalysed by branched-chain amino acid aminotransferase: ilvE (DR75_788).
- 2-Oxobutanoate => (S)-2-Aceto-2-hydroxybutanoate. Pyruvate + 2-Oxobutanoate <=> (S)-2-Aceto-2-hydroxybutanoate + CO2 (R08648, EC 2.2.1.6). Catalysed by acetolactate synthase I/II/III large subunit: alsS.
- (S)-3-Methyl-2-oxopentanoic acid => L-Isoleucine. L-Isoleucine + 2-Oxoglutarate <=> (S)-3-Methyl-2-oxopentanoic acid + L-Glutamate (R02199, EC 2.6.1.42). Catalysed by branched-chain amino acid aminotransferase: ilvE.
- 3-Methyl-2-oxobutanoic acid <=> L-Valine. L-Valine + Pyruvate <=> 3-Methyl-2-oxobutanoic acid + L-Alanine (R01215, EC 2.6.1.66). Catalysed by alanine-synthesizing transaminase: DR75_378.
- L-Leucine <=> 4-Methyl-2-oxopentanoate. L-Leucine + 2-Oxoglutarate <=> 4-Methyl-2-oxopentanoate + L-Glutamate (R01090, EC 2.6.1.42). Catalysed by branched-chain amino acid aminotransferase: ilvE.
